One subsystem of KBase model GCF_001432245.1, a genome-scale metabolic model of Staphylococcus equorum: 8 reactions and 7 genes.
The model file names no subsystems; reactions are grouped by the subsystem or pathway that their identifiers have in BiGG, VMH, KEGG or MetaCyc, so a group may be only a fragment of its pathway.

1. glycine oxidase, EC 1.4.3.19
   Glycine => 3 H+ + Iminoglycine  (cytosol)
   Genes: SE1039_RS12295
   KEGG R07463

2. ATP:thiamine diphosphotransferase, EC 2.7.6.2
   ATP + Thiamin <=> AMP + TPP + H+  (cytosol)
   Genes: SE1039_RS05155
   KEGG R00619

3. Thiamin hydrolase, EC 3.5.99.2
   H2O + Thiamin <=> H+ + Toxopyrimidine + 4-Methyl-5--2-hydroxyethyl-thiazole  (cytosol)
   Genes: SE1039_RS09070
   KEGG R02133

4. ATP:4-amino-5-hydroxymethyl-2-methylpyrimidine 5-phosphotransferase, EC 2.7.1.49
   ATP + Toxopyrimidine <=> ADP + H+ + 4-Amino-5-phosphomethyl-2-methylpyrimidine  (cytosol)
   Genes: SE1039_RS09065
   KEGG R03471

5. ATP:4-amino-2-methyl-5-phosphomethylpyrimidine phosphotransferase, EC 2.7.4.7
   ATP + H+ + 4-Amino-5-phosphomethyl-2-methylpyrimidine <=> ADP + 4-Amino-2-methyl-5-diphosphomethylpyrimidine  (cytosol)
   Genes: SE1039_RS09065
   KEGG R04509

6. 2-methyl-4-amino-5-hydroxymethylpyrimidine-diphosphate:4-methyl-5-(2-phosphoethyl)-thiazole 2-methyl-4-aminopyridine-5-methenyltransferase, EC 2.5.1.3
   4-Methyl-5--2-phosphoethyl-thiazole + 4-Amino-2-methyl-5-diphosphomethylpyrimidine <=> PPi + Thiamine phosphate  (cytosol)
   Genes: SE1039_RS12300 and SE1039_RS09055
   KEGG R03223

7. ATP:4-methyl-5-(2-hydroxyethyl)-thiazole 2-phosphotransferase, EC 2.7.1.50
   ATP + 4-Methyl-5--2-hydroxyethyl-thiazole <=> ADP + H+ + 4-Methyl-5--2-phosphoethyl-thiazole  (cytosol)
   Genes: SE1039_RS09060
   KEGG R04448

8. 1-Deoxy-D-xylulose-5-phosphate pyruvate-lyase (carboxylating), EC 2.2.1.7
   Pyruvate + H+ + Glyceraldehyde3-phosphate => CO2 + 1-deoxy-D-xylulose5-phosphate  (cytosol)
   KEGG R05636

Subsystem: Thiamine metabolism